trehalose degradation I (low osmolarity) in an organism or community that the file does not name
Subsystem of GCA_025147485.1 (dienerlab/2026_strain_course), a genome-scale metabolic model of an organism or community that the file does not name. It holds 37 reactions and 1 gene.

reaction | equation | compartment | EC | gene rule | PMID
ATP:D-glucose 6-phosphotransferase | D-Glucose + ATP => H+ + ADP + D-glucose-6-phosphate | cytosol | 2.7.1.1, 2.7.1.2 | CP102263_1_436 | -
ITP:D-glucose 6-phosphotransferase | D-Glucose + ITP => H+ + D-glucose-6-phosphate + IDP | cytosol | 2.7.1.1, 2.7.1.2 | CP102263_1_436 | -
ATP:D-fructose 6-phosphotransferase | ATP + D-Fructose => H+ + ADP + D-fructose-6-phosphate | cytosol | 2.7.1.1, 2.7.1.2 | CP102263_1_436 | -
ITP:D-fructose 6-phosphotransferase | D-Fructose + ITP => H+ + IDP + D-fructose-6-phosphate | cytosol | 2.7.1.1, 2.7.1.2 | CP102263_1_436 | -
dATP:D-glucose 6-phosphotransferase | D-Glucose + dATP => H+ + D-glucose-6-phosphate + dADP | cytosol | 2.7.1.1, 2.7.1.2 | CP102263_1_436 | -
dATP:D-fructose 6-phosphotransferase | D-Fructose + dATP => H+ + D-fructose-6-phosphate + dADP | cytosol | 2.7.1.1, 2.7.1.2 | CP102263_1_436 | -
ATP:D-mannose 6-phosphotransferase | ATP + D-Mannose => H+ + ADP + D-mannose-6-phosphate | cytosol | 2.7.1.1, 2.7.1.2 | CP102263_1_436 | -
ITP:D-mannose 6-phosphotransferase | ITP + D-Mannose => H+ + IDP + D-mannose-6-phosphate | cytosol | 2.7.1.1, 2.7.1.2 | CP102263_1_436 | -
dATP:D-mannose 6-phosphotransferase | dATP + D-Mannose => H+ + D-mannose-6-phosphate + dADP | cytosol | 2.7.1.1, 2.7.1.2 | CP102263_1_436 | -
ATP:beta-D-glucose 6-phosphotransferase | beta-D-Glucose + ATP => H+ + ADP + beta-D-Glucose 6-phosphate | cytosol | 2.7.1.1, 2.7.1.2 | CP102263_1_436 | -
ATP:D-glucosamine 6-phosphotransferase | ATP + GLUM => H+ + ADP + D-Glucosamine phosphate | cytosol | 2.7.1.1, 2.7.1.2 | CP102263_1_436 | -
ITP:D-glucosamine 6-phosphotransferase | ITP + GLUM => H+ + IDP + D-Glucosamine phosphate | cytosol | 2.7.1.1, 2.7.1.2 | CP102263_1_436 | -
dATP:D-glucosamine 6-phosphotransferase | dATP + GLUM => H+ + D-Glucosamine phosphate + dADP | cytosol | 2.7.1.1, 2.7.1.2 | CP102263_1_436 | -
ATP:D-hexose 6-phosphotransferase | ATP + D-Hexose => ADP + D-Hexose 6-phosphate | cytosol | 2.7.1.1, 2.7.1.2 | CP102263_1_436 | -
ITP:D-hexose 6-phosphotransferase | ITP + D-Hexose => IDP + D-Hexose 6-phosphate | cytosol | 2.7.1.1, 2.7.1.2 | CP102263_1_436 | -
dATP:D-hexose 6-phosphotransferase | dATP + D-Hexose => dADP + D-Hexose 6-phosphate | cytosol | 2.7.1.1, 2.7.1.2 | CP102263_1_436 | -
ATP:D-hexose 6-phosphotransferase | ATP + Sorbitol => H+ + ADP + Sorbitol 6-phosphate | cytosol | 2.7.1.1, 2.7.1.2 | CP102263_1_436 | -
ITP:D-hexose 6-phosphotransferase | ITP + Sorbitol => H+ + IDP + Sorbitol 6-phosphate | cytosol | 2.7.1.1, 2.7.1.2 | CP102263_1_436 | -
dATP:D-hexose 6-phosphotransferase | dATP + Sorbitol => H+ + dADP + Sorbitol 6-phosphate | cytosol | 2.7.1.1, 2.7.1.2 | CP102263_1_436 | -
ITP:D-glucose 6-phosphotransferase | ITP + ALPHA-D-GLUCOSE => H+ + IDP + 6-O-phosphonato-alpha-D-glucopyranose | cytosol | 2.7.1.1, 2.7.1.2 | CP102263_1_436 | -
ITP:D-glucose 6-phosphotransferase | beta-D-Glucose + ITP => H+ + IDP + beta-D-Glucose 6-phosphate | cytosol | 2.7.1.1, 2.7.1.2 | CP102263_1_436 | -
ATP:D-fructose 6-phosphotransferase | ATP + D-Fructose => H+ + ADP + 6-O-phosphonato-beta-D-fructofuranose | cytosol | 2.7.1.1, 2.7.1.2 | CP102263_1_436 | -
ITP:D-fructose 6-phosphotransferase | D-Fructose + ITP => H+ + IDP + 6-O-phosphonato-beta-D-fructofuranose | cytosol | 2.7.1.1, 2.7.1.2 | CP102263_1_436 | -
dATP:D-glucose 6-phosphotransferase | dATP + ALPHA-D-GLUCOSE => H+ + dADP + 6-O-phosphonato-alpha-D-glucopyranose | cytosol | 2.7.1.1, 2.7.1.2 | CP102263_1_436 | -
dATP:D-glucose 6-phosphotransferase | beta-D-Glucose + dATP => H+ + dADP + beta-D-Glucose 6-phosphate | cytosol | 2.7.1.1, 2.7.1.2 | CP102263_1_436 | -
dATP:D-fructose 6-phosphotransferase | D-Fructose + dATP => H+ + dADP + 6-O-phosphonato-beta-D-fructofuranose | cytosol | 2.7.1.1, 2.7.1.2 | CP102263_1_436 | -
ATP:D-mannose 6-phosphotransferase | ATP + ALPHA-D-MANNOSE => H+ + ADP + D-mannose-6-phosphate | cytosol | 2.7.1.1, 2.7.1.2 | CP102263_1_436 | -
ATP:D-mannose 6-phosphotransferase | ATP + beta-D-Mannose => H+ + ADP + D-mannose-6-phosphate | cytosol | 2.7.1.1, 2.7.1.2 | CP102263_1_436 | -
ITP:D-mannose 6-phosphotransferase | ITP + ALPHA-D-MANNOSE => H+ + IDP + D-mannose-6-phosphate | cytosol | 2.7.1.1, 2.7.1.2 | CP102263_1_436 | -
ITP:D-mannose 6-phosphotransferase | ITP + beta-D-Mannose => H+ + IDP + D-mannose-6-phosphate | cytosol | 2.7.1.1, 2.7.1.2 | CP102263_1_436 | -
dATP:D-mannose 6-phosphotransferase | dATP + ALPHA-D-MANNOSE => H+ + D-mannose-6-phosphate + dADP | cytosol | 2.7.1.1, 2.7.1.2 | CP102263_1_436 | -
dATP:D-mannose 6-phosphotransferase | dATP + beta-D-Mannose => H+ + D-mannose-6-phosphate + dADP | cytosol | 2.7.1.1, 2.7.1.2 | CP102263_1_436 | -
ATP:alpha-D-glucose 6-phosphotransferase | ATP + ALPHA-D-GLUCOSE => H+ + ADP + 6-O-phosphonato-alpha-D-glucopyranose | cytosol | 2.7.1.1, 2.7.1.2 | CP102263_1_436 | -
ATP:D-glucosamine 6-phosphotransferase | ATP + beta-D-Glucosamine => H+ + ADP + D-Glucosamine phosphate | cytosol | 2.7.1.1, 2.7.1.2 | CP102263_1_436 | -
ITP:D-glucosamine 6-phosphotransferase | ITP + beta-D-Glucosamine => H+ + IDP + D-Glucosamine phosphate | cytosol | 2.7.1.1, 2.7.1.2 | CP102263_1_436 | -
dATP:D-glucosamine 6-phosphotransferase | dATP + beta-D-Glucosamine => H+ + D-Glucosamine phosphate + dADP | cytosol | 2.7.1.1, 2.7.1.2 | CP102263_1_436 | -
ATP:D-fructose 6-phosphotransferase | ATP + FRUCTOSE => H+ + ADP + 6-O-phosphonato-beta-D-fructofuranose | cytosol | 2.7.1.1, 2.7.1.2 | CP102263_1_436 | -